A KEGG organism pathway
Organism: Escherichia coli O157:H7 Xuzhou21 (EHEC) (Prokaryotes > Bacteria > Enterobacteria > Escherichia)
The steps and any description are KEGG's general ones. This genome's genes are matched to them by orthology.

[Reaction sequence 1 (genes listed for only part of it)]
1. trans-Cinnamate => cis-3-(3-Carboxyethenyl)-3,5-cyclohexadiene-1,2-diol. trans-Cinnamate + Oxygen + NADH + H+ <=> cis-3-(3-Carboxyethenyl)-3,5-cyclohexadiene-1,2-diol + NAD+ (R06783, EC 1.14.12.19). Catalysed by 3-phenylpropionate/trans-cinnamate dioxygenase ferredoxin reductase component: CDCO157_3175; 3-phenylpropionate/trans-cinnamate dioxygenase subunit alpha: CDCO157_3171; 3-phenylpropionate/trans-cinnamate dioxygenase subunit beta: CDCO157_3172; 3-phenylpropionate/trans-cinnamate dioxygenase ferredoxin component: CDCO157_3173.
2. cis-3-(3-Carboxyethenyl)-3,5-cyclohexadiene-1,2-diol => trans-2,3-Dihydroxycinnamate. cis-3-(3-Carboxyethenyl)-3,5-cyclohexadiene-1,2-diol + NAD+ <=> trans-2,3-Dihydroxycinnamate + NADH + H+ (R06785, EC 1.3.1.87). Catalysed by 2,3-dihydroxy-2,3-dihydrophenylpropionate dehydrogenase: CDCO157_3174.
3. From the substrate of step 1: trans-Cinnamate => trans-3-Hydroxycinnamate. Reaction R06781. No gene is listed for this step.
4. trans-3-Hydroxycinnamate => trans-2,3-Dihydroxycinnamate. trans-3-Hydroxycinnamate + Oxygen + NADH + H+ <=> trans-2,3-Dihydroxycinnamate + H2O + NAD+ (R06787, EC 1.14.13.127). Catalysed by 3-(3-hydroxy-phenyl)propionate hydroxylase: mhpA (CDCO157_0390).
5. trans-2,3-Dihydroxycinnamate => 2-Hydroxy-6-ketononatrienedioate. trans-2,3-Dihydroxycinnamate + Oxygen <=> 2-Hydroxy-6-ketononatrienedioate (R06788, EC 1.13.11.16). Catalysed by 2,3-dihydroxyphenylpropionate 1,2-dioxygenase: mhpB (CDCO157_0391).
6. 2-Hydroxy-6-ketononatrienedioate => 2-Hydroxy-2,4-pentadienoate. 2-Hydroxy-6-ketononatrienedioate + H2O <=> 2-Hydroxy-2,4-pentadienoate + Fumarate (R06789, EC 3.7.1.14). Catalysed by 2-hydroxy-6-oxonona-2,4-dienedioate hydrolase: CDCO157_0392.
7. 2-Hydroxy-2,4-pentadienoate => 4-Hydroxy-2-oxopentanoate. 2-Hydroxy-2,4-pentadienoate + H2O <=> 4-Hydroxy-2-oxopentanoate (R02601, EC 4.2.1.80). Catalysed by 2-keto-4-pentenoate hydratase: mhpD (CDCO157_0393).
8. 4-Hydroxy-2-oxopentanoate => Acetaldehyde. Acetaldehyde + Pyruvate <=> 4-Hydroxy-2-oxopentanoate (R00750, EC 4.1.3.39). Catalysed by 4-hydroxy 2-oxovalerate aldolase: CDCO157_0395.
9. Acetaldehyde <=> Acetyl-CoA. Acetaldehyde + CoA + NAD+ <=> Acetyl-CoA + NADH + H+ (R00228, EC 1.2.1.10). Catalysed by acetaldehyde dehydrogenase: CDCO157_0394.

[Further reactions]
* 3-(2,3-Dihydroxyphenyl)propanoate => 2-Hydroxy-6-oxonona-2,4-diene-1,9-dioate. 3-(2,3-Dihydroxyphenyl)propanoate + Oxygen <=> 2-Hydroxy-6-oxonona-2,4-diene-1,9-dioate (R04376, EC 1.13.11.16). Catalysed by 2,3-dihydroxyphenylpropionate 1,2-dioxygenase: mhpB.
* 2-Hydroxy-6-oxonona-2,4-diene-1,9-dioate => Succinate + 2-Hydroxy-2,4-pentadienoate. 2-Hydroxy-2,4-pentadienoate + Succinate <=> 2-Hydroxy-6-oxonona-2,4-diene-1,9-dioate + H2O (R02603, EC 3.7.1.14). Catalysed by 2-hydroxy-6-oxonona-2,4-dienedioate hydrolase: CDCO157_0392.
* 3-(3-Hydroxyphenyl)propanoic acid => 3-(2,3-Dihydroxyphenyl)propanoate. 3-(3-Hydroxyphenyl)propanoic acid + Oxygen + NADH + H+ <=> 3-(2,3-Dihydroxyphenyl)propanoate + H2O + NAD+ (R06786, EC 1.14.13.127). Catalysed by 3-(3-hydroxy-phenyl)propionate hydroxylase: mhpA.
* Phenylpropanoate => cis-3-(Carboxy-ethyl)-3,5-cyclo-hexadiene-1,2-diol. Phenylpropanoate + Oxygen + NADH + H+ <=> cis-3-(Carboxy-ethyl)-3,5-cyclo-hexadiene-1,2-diol + NAD+ (R06782, EC 1.14.12.19). Catalysed by 3-phenylpropionate/trans-cinnamate dioxygenase ferredoxin reductase component: CDCO157_3175; 3-phenylpropionate/trans-cinnamate dioxygenase subunit alpha: CDCO157_3171; 3-phenylpropionate/trans-cinnamate dioxygenase subunit beta: CDCO157_3172; 3-phenylpropionate/trans-cinnamate dioxygenase ferredoxin component: CDCO157_3173.
* cis-3-(Carboxy-ethyl)-3,5-cyclo-hexadiene-1,2-diol => 3-(2,3-Dihydroxyphenyl)propanoate. cis-3-(Carboxy-ethyl)-3,5-cyclo-hexadiene-1,2-diol + NAD+ <=> 3-(2,3-Dihydroxyphenyl)propanoate + NADH + H+ (R06784, EC 1.3.1.87). Catalysed by 2,3-dihydroxy-2,3-dihydrophenylpropionate dehydrogenase: CDCO157_3174.
* Phenyllactate <=> Phenylpyruvate. Phenyllactate + NAD+ <=> Phenylpyruvate + NADH + H+ (R01370, EC 1.1.1.237). Catalysed by hydroxycarboxylate dehydrogenase B: CDCO157_0857.
* Phenylpyruvate <=> L-Phenylalanine. L-Phenylalanine + 2-Oxoglutarate <=> Phenylpyruvate + L-Glutamate (R00694, EC 2.6.1.1, 2.6.1.57, 2.6.1.9). Catalysed by aspartate aminotransferase: CDCO157_0987; histidinol-phosphate aminotransferase: CDCO157_2604; aromatic-amino-acid transaminase: CDCO157_4719.
* D-Phenylalanine => Phenylpyruvate. D-Phenylalanine + H2O + Quinone <=> Phenylpyruvate + Ammonia + Hydroquinone (R01374, EC 1.4.5.1). Catalysed by D-amino-acid dehydrogenase: CDCO157_1614.
* L-Phenylalanine => N-Acetyl-L-phenylalanine. Acetyl-CoA + L-Phenylalanine <=> CoA + N-Acetyl-L-phenylalanine (R00693, EC 2.3.1.53). Catalysed by L-phenylalanine/L-methionine N-acetyltransferase: CDCO157_4027.
* L-Phenylalanine => 2-Phenylacetamide. L-Phenylalanine + Oxygen <=> 2-Phenylacetamide + CO2 (R00698, EC 1.11.1.21). Catalysed by catalase-peroxidase: CDCO157_4612, katG (CDCO157_A0078B).
* Phenyllactate <=> Phenylpyruvate. Phenyllactate + NADP+ <=> Phenylpyruvate + NADPH + H+ (R01371, EC 1.1.1.237). Catalysed by hydroxycarboxylate dehydrogenase B: CDCO157_0857.

[Compounds on the reference map, across all species]
Pyruvate; Acetyl-CoA; Succinate; L-Phenylalanine; L-Tyrosine; Acetaldehyde; Succinyl-CoA; Fumarate; Phenylpyruvate; trans-Cinnamate; Benzoyl-CoA; Phenylacetyl-CoA; 2-Hydroxy-2,4-pentadienoate; Phenylacetaldehyde; 4-Hydroxyphenylacetate; 3-(2-Hydroxyphenyl)propanoate; trans-2-Hydroxycinnamate; alpha-Oxo-benzeneacetic acid; 3-Oxoadipyl-CoA; D-Phenylalanine; 2-Phenylacetamide; 2-Hydroxy-3-phenylpropenoate; N-Acetyl-L-phenylalanine; 4-Hydroxy-2-oxopentanoate; 3-(2,3-Dihydroxyphenyl)propanoate; Phenylacetylglutamine; 2-Hydroxy-6-oxonona-2,4-diene-1,9-dioate; Phenethylamine; 3-Hydroxyphenylacetate; Phenylacetylglycine; Phenyllactate; Phenylpropanoate; 2-Hydroxyphenylacetate; Phenylethyl alcohol; 2,6-Dihydroxyphenylacetate; Phenylacetic acid; 3-(3-Hydroxyphenyl)propanoic acid; cis-3-(Carboxy-ethyl)-3,5-cyclo-hexadiene-1,2-diol; trans-3-Hydroxycinnamate; cis-3-(3-Carboxyethenyl)-3,5-cyclohexadiene-1,2-diol; trans-2,3-Dihydroxycinnamate; 2-Hydroxy-6-ketononatrienedioate; 5-Carboxy-2-pentenoyl-CoA; (3S)-3-Hydroxyadipyl-CoA; Phenylglyoxylyl-CoA; 3-Oxo-5,6-dehydrosuberyl-CoA; 3-Oxo-5,6-dehydrosuberyl-CoA semialdehyde; 2-Oxepin-2(3H)-ylideneacetyl-CoA; 2-(1,2-Epoxy-1,2-dihydrophenyl)acetyl-CoA

This pathway is Phenylalanine metabolism - Escherichia coli O157:H7 Xuzhou21 (EHEC).
KEGG pathway elx00360
Class: Metabolism > Amino acid metabolism

[Modules complete in this genome]
* Trans-cinnamate degradation, trans-cinnamate => acetyl-CoA (M00545)

[Related pathways]
* Glycolysis / Gluconeogenesis; Citrate cycle (TCA cycle); Tyrosine metabolism; Benzoate degradation; Phenylalanine, tyrosine and tryptophan biosynthesis
